2807625.3 (emmamglass/PATHGENN): Glycolysis / Gluconeogenesis
Organism: Staphylococcus sp. SM3655
31 reactions and 55 genes.
The model file names no subsystems; reactions are grouped by the subsystem or pathway that their identifiers have in BiGG, VMH, KEGG or MetaCyc, so a group may be only a fragment of its pathway.
Identifiers like mnr:ACZ75_24340 are KEGG genes, often of other species, which seem to stand in for this genome's matching genes.

reaction | equation | compartment | EC | gene rule | PMID
rxn38359_c: ATP:alpha-D-glucose 6-phosphotransferase | ALPHA-D-GLUCOSE + ATP <=> 6-O-phosphonato-alpha-D-glucopyranose + ADP + H+ | cytosol | 2.7.1.1, 2.7.1.2 | mnr:ACZ75_24340 or mtim:DIR46_18455 or bkw:BkAM31D_08240 or hee:hmeg3_19115 or sam:MW1499 or para:BTO02_05230 | -
rxn15363_c: Protein-N(pai)-phosphohistidine:sugar N(pai)-phosphotransferase | Protein N-pros-phosphohistidine + ALPHA-D-GLUCOSE <=> Protein histidine + 6-O-phosphonato-alpha-D-glucopyranose | cytosol | 2.7.1.69 | sam:MW0163 or sam:MW0218 or sac:SACOL1457 or vhl:BME96_14850 or saun:SAKOR_02528 | -
rxn06678_c: Protein-N(pai)-phosphohistidine:sugar N(pai)-phosphotransferase | Salicin + Protein N-pros-phosphohistidine <=> Salicin-6P + Protein histidine | cytosol | 2.7.1.69 | sac:SACOL1457 or vhl:BME96_14850 | -
rxn03482_c: Salicin 6-phosphate glucohydrolase | Salicin-6P + H2O <=> Saligenin + beta-D-Glucose 6-phosphate | cytosol | 3.2.1.86 | sac:SACOL0251 | -
rxn33404_c: Glucokinase | beta-D-Glucose + ATP <=> beta-D-Glucose 6-phosphate + ADP + H+ | cytosol | 2.7.1.1, 2.7.1.2 | mnr:ACZ75_24340 or mtim:DIR46_18455 or bkw:BkAM31D_08240 or hee:hmeg3_19115 or sam:MW1499 or para:BTO02_05230 | -
rxn03481_c: Arbutin 6-phosphate glucohydrolase | Arbutin-6P + H2O <=> Quinol + beta-D-Glucose 6-phosphate | cytosol | 3.2.1.86 | sac:SACOL0251 | -
rxn34220_c: Glucose-6-Phosphate Isomerase | D-glucose-6-phosphate <=> beta-D-Glucose 6-phosphate | cytosol | 5.1.3.15, 5.3.1.9 | eio:H9L01_02140 or sau:SA0823 | -
rxn33486_c: Glucose-6-Phosphate Isomerase | beta-D-Glucose 6-phosphate <=> D-fructose-6-phosphate | cytosol | 5.3.1.9 | eio:H9L01_02140 or sau:SA0823 | -
rxn06860_c: Protein-N(pai)-phosphohistidine:sugar N(pai)-phosphotransferase | Ursin + Protein N-pros-phosphohistidine <=> Arbutin-6P + Protein histidine | cytosol | 2.7.1.69 | sac:SACOL1457 or vhl:BME96_14850 | -
rxn38399_c: RXN-6182 | 6-O-phosphonato-alpha-D-glucopyranose <=> 6-O-phosphonato-beta-D-fructofuranose | cytosol | 5.3.1.9 | eio:H9L01_02140 or sau:SA0823 | -
rxn30665_c: D-fructose 1,6-diphosphatase | H2O + 1,6-di-O-phosphonato-beta-D-fructofuranose <=> Phosphate + 6-O-phosphonato-beta-D-fructofuranose | cytosol | 3.1.3.11 | sac:SACOL2527 | -
rxn38004_c: 6-phosphofructokinase | ATP + 6-O-phosphonato-beta-D-fructofuranose <=> ADP + H+ + 1,6-di-O-phosphonato-beta-D-fructofuranose | cytosol | 2.7.1.11 | sah:SaurJH1_1789 | -
rxn38097_c: 1,6-Diphosphofructose aldolase | 1,6-di-O-phosphonato-beta-D-fructofuranose <=> Glycerone-phosphate + Glyceraldehyde3-phosphate | cytosol | 4.1.2.13 | sau:SA2399 or sau:SA1927 | -
rxn33035_c: Triosephosphate Isomerase | Glyceraldehyde3-phosphate <=> Glycerone-phosphate | cytosol | 5.3.1.1 | sux:SAEMRSA15_07010 | -
rxn38113_c: 3-phosphoglyceraldehyde dehydrogenase | NAD + Phosphate + Glyceraldehyde3-phosphate <=> 1,3-Bisphospho-D-glycerate + NADH + H+ | cytosol | 1.2.1.12, 1.2.1.59 | sau:SA0727 or sau:SA1510 | -
rxn38257_c: 3-PGK | ATP + 3-Phosphoglycerate <=> ADP + 1,3-Bisphospho-D-glycerate | cytosol | 2.7.2.3 | sau:SA0728 | -
rxn31329_c: Enzyme N6-(Dihydrolipoyl)Lysine:Nad+ Oxidoreductase; Dihydrolipoyl Dehydrogenase | Dihydrolipoamide-E + NAD <=> Enzyme N6-(lipoyl)lysine + NADH + H+ | cytosol | 1.8.1.4 | grc:GI584_10235 or sau:SA0946 or sau:SA1349 | -
rxn35234_c: 2-Phospho-D-glycerate 2,3-phosphomutase | 3-Phosphoglycerate <=> 2-Phospho-D-glycerate | cytosol | 5.4.2.1, 5.4.2.11, 5.4.2.12 | sau:SA2204 or suz:MS7_0366 or sah:SaurJH1_0816 or seqi:A6J79_07920 | -
rxn37953_c: 14-3-2-protein | 2-Phospho-D-glycerate <=> H2O + Phosphoenolpyruvate | cytosol | 4.2.1.11 | sau:SA0731 | -
rxn35242_c: ATP:pyruvate 2-O-phosphotransferase | ADP + Phosphoenolpyruvate + H+ <=> ATP + Pyruvate | cytosol | 2.7.1.40 | sau:SA1520 | -
rxn35453_c: pyruvate synthase | 2 Oxidizedferredoxin + CoA + Pyruvate <=> CO2 + Acetyl-CoA + 2 Reducedferredoxin + H+ | cytosol | 1.2.7.-, 1.2.7.1 | sau:SA1132 or sau:SA1131 | -
rxn38077_c: DIHYDLIPACETRANS-RXN | Dihydrolipoamide + Acetyl-CoA <=> S-Acetyldihydrolipoamide + CoA | cytosol | 2.3.1.12 | sau:SA0945 | -
rxn34254_c: 2-(alpha-Hydroxyethyl)thiamine diphosphate:lipoamide | Lipoamide + 2-Hydroxyethyl-ThPP <=> TPP + S-Acetyldihydrolipoamide | cytosol | 1.2.4.1 | sau:SA0943-1 or sau:SA0944 | -
rxn31361_c: pyruvate dehydrogenase E1 component alpha subunit | Pyruvate + TPP + H+ => CO2 + 2-Hydroxyethyl-ThPP | cytosol | 1.2.4.1, 2.2.1.6, 4.1.1.1 | sac:SACOL2043 or sau:SA0943-1 or sud:ST398NM01_2268 or sau:SA1860 or sau:SA0944 | -
rxn34240_c: (S)-Lactate:NAD+ oxidoreductase | NAD + L-Lactate <=> NADH + Pyruvate + H+ | cytosol | 1.1.1.27 | sau:SA0232 or sam:MW2521 | -
rxn35519_c: ATP:oxaloacetate carboxy-lyase (transphosphorylating) | ATP + Oxaloacetate <=> ADP + CO2 + Phosphoenolpyruvate | cytosol | 4.1.1.49 | sau:SA1609 | -
rxn38034_c: ALCOHOL-DEHYDROG-RXN | Ethanol + NAD <=> NADH + H+ + Acetaldehyde | cytosol | 1.1.1.1, 1.1.1.71 | sah:SaurJH1_0643 or ene:ENT_01630 or sau:SA0143 or reh:H16_B1699 | -
rxn31362_c: Aldehyde Dehydrogenase, Putative (Aldh) | H2O + NAD + Acetaldehyde <=> NADH + Acetate + 2 H+ | cytosol | 1.2.1.3, 1.2.1.5 | sam:MW1861 or sau:SA0162 or sam:MW2046 | -
rxn30338_c: Acetyl-Coa Synthetase | ATP + CoA + Acetate => PPi + AMP + Acetyl-CoA + H+ | cytosol | 6.2.1.1 | sau:SA2402 or sar:SAR1811 or lok:Loa_02491 | -
rxn33867_c: Phosphoglucomutase | Glucose-1-phosphate <=> D-glucose-6-phosphate | cytosol | 5.4.2.2, 5.4.2.5 | sac:SACOL2501 or salx:SALLE_v1c03860 | -
rxn34185_c: Aldose 1-epimerase | D-Glucose <=> beta-D-Glucose | cytosol | 5.1.3.3 | sam:MW2258 | -